One subsystem of JB_bin_3_pep (JianfengLiu1/Biohydrogen_GEMs_iMeta), a genome-scale metabolic model of an organism or community that the file does not name: 21 reactions and 6 genes.
The model file names no subsystems; reactions are grouped by the subsystem or pathway that their identifiers have in BiGG, VMH, KEGG or MetaCyc, so a group may be only a fragment of its pathway.

reaction | equation | compartment | EC | gene rule | PMID
2-acyl-glycerophospho-ethanolamine acyltransferase (n-C12:0) | 2-Acyl-sn-glycero-3-phosphoethanolamine (n-C12:0) + ATP + Dodecanoate (n-C12:0) -> AMP + Phosphatidylethanolamine (didodecanoyl, n-C12:0) + Diphosphate | cytosol | - | JB_bin_3_GM000931 | -
2-acyl-glycerophospho-ethanolamine acyltransferase (n-C16:1) | 2-Acyl-sn-glycero-3-phosphoethanolamine (n-C16:1) + ATP + Hexadecenoate (n-C16:1) -> AMP + Phosphatidylethanolamine (dihexadec-9enoyl, n-C16:1) + Diphosphate | cytosol | - | JB_bin_3_GM000931 | -
Glycerol 3 phosphate dehydrogenase  NAD | Dihydroxyacetone phosphate + H+ + NADH <-> Glycerol 3-phosphate + NAD+ | cytosol | 1.1.1.8, 1.1.1.94 | JB_bin_3_GM000011 or JB_bin_3_GM001853 | -
Glycerol-3-phosphate acyltransferase (C12:0) | Dodecanoyl-ACP (n-C12:0ACP) + Glycerol 3-phosphate -> 1-dodecanoyl-sn-glycerol 3-phosphate + Acyl carrier protein | cytosol | 2.3.1.15 | JB_bin_3_GM001626 | -
1-tetradecanoyl-sn-glycerol 3-phosphate O-acyltransferase (n-C12:0) | 1-dodecanoyl-sn-glycerol 3-phosphate + Dodecanoyl-ACP (n-C12:0ACP) -> Acyl carrier protein + 1,2-didodecanoyl-sn-glycerol 3-phosphate | cytosol | 2.3.1.51 | - | -
CDP-diacylglycerol synthetase (n-C12:0) | CTP + H+ + 1,2-didodecanoyl-sn-glycerol 3-phosphate -> CDP-1,2-didodecanoylglycerol + Diphosphate | cytosol | 2.7.7.41 | JB_bin_3_GM002077 | -
Phosphatidylglycerol synthase (n-C12:0) | CDP-1,2-didodecanoylglycerol + Glycerol 3-phosphate -> CMP + H+ + Phosphatidylglycerophosphate (didodecanoyl, n-C12:0) | cytosol | 2.7.8.5 | JB_bin_3_GM000762 | -
Phosphatidylglycerol phosphate phosphatase (n-C14:0) | H2O + Phosphatidylglycerophosphate (didodecanoyl, n-C12:0) -> Phosphatidylglycerol (didodecanoyl, n-C12:0) + Phosphate | cytosol | 3.1.3.27 | - | -
Glycerol-3-phosphate acyltransferase (C16:1) | Glycerol 3-phosphate + Cis-hexadec-9-enoyl-[acyl-carrier protein] (n-C16:1) -> 1-hexadec-9-enoyl-sn-glycerol 3-phosphate + Acyl carrier protein | cytosol | 2.3.1.15 | JB_bin_3_GM001626 | -
1-hexadec-7-enoyl-sn-glycerol 3-phosphate O-acyltransferase (n-C16:1) | 1-hexadec-9-enoyl-sn-glycerol 3-phosphate + Cis-hexadec-9-enoyl-[acyl-carrier protein] (n-C16:1) -> Acyl carrier protein + 1,2-dihexadec-9-enoyl-sn-glycerol 3-phosphate | cytosol | 2.3.1.51 | - | -
CDP-diacylglycerol synthetase (n-C16:1) | CTP + H+ + 1,2-dihexadec-9-enoyl-sn-glycerol 3-phosphate -> CDP-1,2-dihexadec-9-enoylglycerol + Diphosphate | cytosol | 2.7.7.41 | JB_bin_3_GM002077 | -
Phosphatidylglycerol synthase (n-C16:1) | CDP-1,2-dihexadec-9-enoylglycerol + Glycerol 3-phosphate -> CMP + H+ + Phosphatidylglycerophosphate (dihexadec-9-enoyl, n-C16:1) | cytosol | 2.7.8.5 | JB_bin_3_GM000762 | -
Phosphatidylglycerol phosphate phosphatase (n-C16:1) | H2O + Phosphatidylglycerophosphate (dihexadec-9-enoyl, n-C16:1) -> Phosphatidylglycerol (dihexadec-9-enoyl, n-C16:1) + Phosphate | cytosol | 3.1.3.27 | - | -
Phosphatidylglycerol phosphate phosphatase (periplasm, n-C14:0) | H2O + Phosphatidylglycerophosphate (didodecanoyl, n-C12:0) -> Phosphatidylglycerol (didodecanoyl, n-C12:0) + Phosphate | periplasm | 3.1.3.27 | - | -
Phospholipase A2 (phosphatidylglycerol, n-C12:0) (periplasm) | H2O + Phosphatidylglycerol (didodecanoyl, n-C12:0) -> 1-Acyl-sn-glycero-3-phosphoglycerol (n-C12:0) + Dodecanoate (n-C12:0) + H+ | periplasm | - | - | -
Lysophospholipase L1 (2-acylglycerophosphoglycerol, n-C12:0) (periplasm) | 1-Acyl-sn-glycero-3-phosphoglycerol (n-C12:0) + H2O -> Dodecanoate (n-C12:0) + Glycerophosphoglycerol + H+ | periplasm | - | - | -
Phosphatidylglycerol phosphate phosphatase (periplasm, n-C16:1) | H2O + Phosphatidylglycerophosphate (dihexadec-9-enoyl, n-C16:1) -> Phosphatidylglycerol (dihexadec-9-enoyl, n-C16:1) + Phosphate | periplasm | 3.1.3.27 | - | -
Phospholipase A2 (phosphatidylglycerol, n-C16:1) (periplasm) | H2O + Phosphatidylglycerol (dihexadec-9-enoyl, n-C16:1) -> 1-Acyl-sn-glycero-3-phosphoglycerol (n-C16:1) + H+ + Hexadecenoate (n-C16:1) | periplasm | - | - | -
Lysophospholipase L1 (2-acylglycerophosphoglycerol, n-C16:1) (periplasm) | 1-Acyl-sn-glycero-3-phosphoglycerol (n-C16:1) + H2O -> Glycerophosphoglycerol + H+ + Hexadecenoate (n-C16:1) | periplasm | - | - | -
Phospholipase A1 (phosphatidylethanolamine, n-C12:0) (periplasm) | H2O + Phosphatidylethanolamine (didodecanoyl, n-C12:0) -> 2-Acyl-sn-glycero-3-phosphoethanolamine (n-C12:0) + Dodecanoate (n-C12:0) + H+ | periplasm | - | - | -
Phospholipase A1 (phosphatidylethanolamine, n-C16:1) (periplasm) | H2O + Phosphatidylethanolamine (dihexadec-9enoyl, n-C16:1) -> 2-Acyl-sn-glycero-3-phosphoethanolamine (n-C16:1) + H+ + Hexadecenoate (n-C16:1) | periplasm | - | - | -

Subsystem: Glycerophospholipid metabolism